A KEGG organism pathway
Organism: Athene cunicularia (burrowing owl) (Eukaryotes > Animals > Birds > Strigiformes)
Derived from the reference map by orthology, which does not show that the pathway is active here.
Only part of this genome's gene assignments is listed here.

[Reactions]
  epsilon-Caprolactone => 6-Hydroxyhexanoic acid. epsilon-Caprolactone + H2O <=> 6-Hydroxyhexanoic acid (R03751, EC 3.1.1.17). Catalysed by gluconolactonase: 113478664, 113481550.
  6-Hydroxyhexanoic acid => Adipate semialdehyde. 6-Hydroxyhexanoic acid + NADP+ <=> Adipate semialdehyde + NADPH + H+ (R05231, EC 1.1.1.2). Catalysed by alcohol dehydrogenase (NADP+): AKR1A1 (113482955).
  1-Hydroxymethylnaphthalene => 1-Naphthaldehyde. 1-Hydroxymethylnaphthalene + NAD+ <=> 1-Naphthaldehyde + NADH + H+ (R06917, EC 1.1.1.1). Catalysed by S-(hydroxymethyl)glutathione dehydrogenase / alcohol dehydrogenase: 113479541.
  (2-Naphthyl)methanol => 2-Naphthaldehyde. (2-Naphthyl)methanol + NAD+ <=> 2-Naphthaldehyde + NADH + H+ (R06927, EC 1.1.1.1). Catalysed by S-(hydroxymethyl)glutathione dehydrogenase / alcohol dehydrogenase: 113479541.

The pathway described above: Degradation of aromatic compounds - Athene cunicularia (burrowing owl)
KEGG pathway acun01220
Class: Pathway map
